One subsystem of AGORA2 Bacillus amyloliquefaciens LL3, a genome-scale metabolic model of Bacillus amyloliquefaciens LL3, version 2.01: 7 reactions and 8 genes.

- Acetyl-CoA + L-glutamate -> N-acetyl-L-glutamate(2-) + CoA + H+ in the cytosol. N-acetylglutamate synthase (EC 2.3.1.1), encoded by LL3_RS05780 or LL3_RS20200.
- N(2)-acetyl-L-ornithine + H2O <-> Acetate + Ornithine in the cytosol. Acetylornithine deacetylase, reversible (EC 3.5.1.14, 3.5.1.16), encoded by LL3_RS08025 or LL3_RS10195.
- Carbamoyl phosphate + Ornithine <-> L-citrulline + H+ + phosphate in the cytosol. ornithine carbamoyltransferase (EC 2.1.3.3), encoded by LL3_RS05805.
- 2-acetamido-5-oxopentanoate + NADP+ + phosphate <-> N-acetyl-L-gamma-glutamyl phosphate(3-) + H+ + NADPH in the cytosol. N-acetyl-g-glutamyl-phosphate reductase (EC 1.2.1.38), encoded by LL3_RS05775.
- L-arginine + H2O -> Ornithine + Urea in the cytosol. Arginase (EC 3.5.3.1), encoded by LL3_RS19850.
- L-Glutamate 5-semialdehyde -> 1-Pyrroline-5-carboxylate + H2O + H+ in the cytosol. L-Glutamate 5-Semialdehyde Dehydratase (Spontaneous), no gene assigned.
- S-Adenosylmethioninamine + Putrescine -> 5-Methylthioadenosine + H+ + Spermidine in the cytosol. Spermidine Synthase (EC 2.5.1.16), encoded by LL3_RS18535.

Subsystem: Urea cycle